163 (emmaatlls/git_repository_emma), a genome-scale metabolic model of an organism or community that the file does not name: subsystems with one or two reactions
The model file names no subsystems; reactions are grouped by the subsystem or pathway that their identifiers have in BiGG, VMH, KEGG or MetaCyc, so a group may be only a fragment of its pathway.

Benzoate degradation
1. 3-oxoadipyl-CoA thiolase (3OXCOAT), EC 2.3.1.16, 2.3.1.174
   CoA + 3-Oxoadipyl-CoA => Acetyl-CoA + Succinyl-CoA  (cytosol)
   Genes: PLDIME_00808 or PLDIME_04459
2. 4 carboxymuconolactone decarboxylase (CMLDC), EC 4.1.1.44
   4-Carboxymuconolactone + H+ => 5-Oxo-4,5-dihydrofuran-2-acetate + CO2  (cytosol)
   Genes: PLDIME_04516

Urea cycle and metabolism of amino groups
1. 4-Aminobutyraldehyde:NAD+ oxidoreductase (4ABUTD), EC 1.2.1.3
   4-Aminobutanal + H2O + NADP+ <=> 4-Aminobutanoate + 2 H+ + NADPH  (cytosol)
   Genes: PLDIME_05667

Alternate Carbon and Nitrogen source, Hydroxy proline metabolism
1. 4 hydroxyproline epimerase (4HPROE)
   Trans 4 Hydroxy L proline <=> Cis 4 Hydroxy D proline  (cytosol)
   Genes: PLDIME_00203

Amino acid metabolism: Valine, Leucine and Isoleucine biosynthesis
1. Acetolactate synthase (step 2) (ACLSb)
   2-(alpha-Hydroxyethyl)thiamine diphosphate + Pyruvate => (S)-2-Acetolactate + Thiamine diphosphate  (cytosol)
   Genes: PLDIME_04368

Riboflavin metabolism
1. Acid phosphatase (FMN) (ACP1_FMN), EC 3.1.3.102, 3.1.3.2
   FMN C17H19N4O9P + H2O => Phosphate + Riboflavin C17H20N4O6  (cytosol)
   Genes: PLDIME_02368 or PLDIME_03781 or PLDIME_04852

Vitamins & Cofactor Biosynthesis
1. [acyl-carrier-protein] phosphodiesterase (ACPpds), EC 3.1.4.14
   Acyl carrier protein + H2O => Apoprotein + 2 H+ + Pantetheine 4'-phosphate  (cytosol)
   Genes: PLDIME_00662
2. MNXR85327 (ADOCBIAH), EC 3.5.1.90
   Adenosyl cobinamide + H2O <=> Adenosyl-cobyric acid + 1-Aminopropan-2-ol  (cytosol)

Alternate Carbon, Butanediol Metabolism
1. Acetoin dehydrogenase (ACTD2)
   R Acetoin + CoA + NAD+ => Acetaldehyde + Acetyl-CoA + H+ + NADH  (cytosol)
   Genes: PLDIME_02990 or PLDIME_03946

Nucleotides and nucleic acids
1. Deoxycytidine kinase (ADADir), EC 2.7.1.145, 2.7.1.213, 2.7.1.74
   ATP + Deoxycytidine => ADP + DCMP + H+  (cytosol)

Vitamins and Cofactor Biosynthesis
1. Adenosylcobinamide-phosphate synthase (ADCPS1), EC 6.3.1.10
   Adenosyl-cobyric acid + 1-Aminopropan-2-ol + ATP => Adenosyl cobinamide + ADP + H+ + Phosphate  (cytosol)
   Genes: PLDIME_00463 and PLDIME_00464
2. Adenosylcobinamide-phosphate synthase (ADCPS2), EC 6.3.1.10
   Adenosyl-cobyric acid + D-1-Aminopropan-2-ol O-phosphate + ATP => Adenosyl cobinamide phosphate + ADP + H+ + Phosphate  (cytosol)
   Genes: PLDIME_00463 and PLDIME_00464

Selenoamino acid metabolism
1. Selenate adenylyltransferase (SELADT), EC 2.7.7.4
   ATP + H+ + Selenate => Adenylylselenate + Diphosphate  (cytosol)
   Genes: PLDIME_01234 and PLDIME_01235
2. Adenylyl-selenate kinase (ADSELK), EC 2.7.1.25
   Adenylylselenate + ATP => 3'-Phosphoadenylylselenate + ADP + H+  (cytosol)
   Genes: PLDIME_01234 and PLDIME_01235

Phosphonate and phosphinate metabolism
1. 2 aminoethylphosphonate pyruvate transaminase (AEPTA)
   2-Aminoethylphosphonate + Pyruvate <=> L-Alanine + Phosphonoacetaldehyde + H+  (cytosol)
   Genes: PLDIME_00197
2. Phosphonoacetaldehyde hydrolase (PALDP)
   H2O + Phosphonoacetaldehyde => Acetaldehyde + Phosphate  (cytosol)
   Genes: PLDIME_00198

Purine metabolism
1. DGTP:pyruvate 2-O-phosphotransferase, cytosol (AGPOP), EC 2.7.1.40
   DGDP + H+ + Phosphoenolpyruvate => DGTP + Pyruvate  (cytosol)
   Genes: PLDIME_00515 or PLDIME_03476
2. Ribosylpyrimidine nucleosidase (GNNUC), EC 3.2.2.1, 3.2.2.8
   Guanosine + H2O => Guanine + D-Ribose  (cytosol)
   Genes: PLDIME_04259

Coenzymes and prosthetic groups
1. 4 amino 5 hydroxymethyl 2 methylpyrimidine synthetase (AHMMPS_1)
   5-amino-1-(5-phospho-D-ribosyl)imidazole + H2O => 4-Amino-5-hydroxymethyl-2-methylpyrimidine + Glycolaldehyde + 0.5 O2 + Phosphate  (cytosol)
   Genes: PLDIME_05057

Glycerolipid metabolism
1. Alcohol dehydrogenase  glycerol  NADP (ALCD19y), EC 1.1.1.2, 1.1.1.21, 1.1.1.372, 1.1.1.72
   D-Glyceraldehyde + H+ + NADPH <=> Glycerol + NADP+  (cytosol)
   Genes: PLDIME_04823
2. D-Glyceraldehyde dehydrogenase (GLYALDDr), EC 1.2.1.3
   D-Glyceraldehyde + H2O + NAD+ => (R)-Glycerate + 2 H+ + NADH  (cytosol)
   Genes: PLDIME_01284 or PLDIME_02919 or PLDIME_04466 or PLDIME_05143 or PLDIME_05667

Ubiquinone Biosynthesis
1. S-adenosylmethione:2-demthylmenaquinone methyltransferase (menaquinone 8) (AMMQT8)
   2-Demethylmenaquinone 8 + S-Adenosyl-L-methionine + H+ => S-Adenosyl-L-homocysteine + Menaquinol 8  (cytosol)
   Genes: PLDIME_06091

beta-Alanine metabolism
1. Nalpha-(beta-alanyl)-L-histidine hydrolase IR (NBAHH_ir)
   L-Carnosine + H2O => Beta-Alanine + L-Histidine  (cytosol)
   Genes: PLDIME_04674 or PLDIME_05820
2. B alanine pyruvate aminotransferase (APATr), EC 2.6.1.18
   Beta-Alanine + Pyruvate <=> L-Alanine + Malonate semialdehyde  (cytosol)
   Genes: PLDIME_01431 or PLDIME_06011

Cofactor and Prosthetic Group Biosynthesis, Pantothenate and CoA Biosynthesis
1. ATP:pantetheine-4'-phosphate adenylyltransferase (APPAT), EC 2.7.7.3
   ATP + H+ + Pantetheine 4'-phosphate => Dephospho-CoA + Diphosphate  (cytosol)
   Genes: PLDIME_02514

Pyrimidine metabolism
1. Beta-ureidopropionase (BUPN), EC 3.5.1.6
   N-Carbamoyl-beta-alanine + H2O + 2 H+ => Beta-Alanine + CO2 + Ammonium  (cytosol)
   Genes: PLDIME_01268
2. DCTP deaminase (DCTPD2), EC 3.5.4.13
   CTP + H2O + H+ => Ammonium + UTP  (cytosol)
   Genes: PLDIME_00871

Lysine degradation
1. BUTCT2
   Acetoacetate + Butanoyl-CoA => Acetoacetyl-CoA + Butyrate (n-C4:0)  (cytosol)
   Genes: PLDIME_00809

ROS Detoxification
1. Catalase (CAT), EC 1.11.1.21, 1.11.1.6
   2 Hydrogen peroxide => 2 H2O + O2  (cytosol)
   Genes: PLDIME_02083 or PLDIME_04358 or PLDIME_05989
2. Superoxide dismutase (SPODM), EC 1.15.1.1
   2 H+ + 2 Superoxide anion => Hydrogen peroxide + O2  (cytosol)
   Genes: PLDIME_01261 or PLDIME_03442

Other Amino Acid Metabolism
1. Choline dehydrogenase (CHOLD), EC 1.1.1.1
   Choline + NAD+ => Betaine aldehyde + H+ + NADH  (cytosol)
   Genes: PLDIME_00769 or PLDIME_02651 or PLDIME_04432 or PLDIME_05609

Oxidoreduction of electron transfer metabolites
1. CO2FO
   Carbon monoxide + Oxidized ferredoxin + H2O => CO2 + Reduced ferredoxin + 2 H+  (cytosol)
   Genes: PLDIME_00537
2. Succinyl-coA reductase (NADPH) (SSCOARy), EC 1.2.1.76
   H+ + NADPH + Succinyl-CoA <=> CoA + NADP+ + Succinic semialdehyde  (cytosol)
   Genes: PLDIME_05179

Carbon metabolism
1. MNXR26399 (COCO2)
   Carbon monoxide + 2 Oxidized ferredoxin + H2O <=> CO2 + 2 Reduced ferredoxin + 2 H+  (cytosol)
   Genes: PLDIME_04233

Sulfite metabolism
1. Cyanide sulfurtransferase (CYANST), EC 2.8.1.1
   Hydrogen cyanide + Thiosulfate => H+ + Sulfite + Thiocyanate  (cytosol)
   Genes: PLDIME_01620 or PLDIME_02519 or PLDIME_02760 or PLDIME_03858 or PLDIME_05572

Alternate Carbon and Nitrogen source, Ectoine Metabolism
1. DABA aminotransferase (DABAAT2)
   L-2,4-Diaminobutanoate + 2-Oxoglutarate + H+ <=> L-Aspartate 4-semialdehyde + L-Glutamate  (cytosol)
   Genes: PLDIME_03953

Fatty acid biosynthesis
1. PE160 desaturase  pe C160  pe C161d9 (DESATPE160)
   2 H+ + 2 NADPH + 2 O2 + Phosphatidylethanolamine (dihexadecanoyl, n-C16:0) => 4 H2O + 2 NADP+ + Phosphatidylethanolamine (dihexadec-9enoyl, n-C16:1)  (cytosol)
   Genes: PLDIME_01971
2. PG160 desaturase  pg C160  pg C161d9 (DESATPG160)
   2 H+ + 2 NADPH + 2 O2 + Phosphatidylglycerol (dihexadecanoyl, n-C16:0) => 4 H2O + 2 NADP+ + Phosphatidylglycerol (dihexadec-9-enoyl, n-C16:1)  (cytosol)
   Genes: PLDIME_01971

Fructose and mannose metabolism
1. DGAK
   Alpha D-glucose => D-Fructose  (cytosol)
   Genes: PLDIME_02999
2. Mannose 1 phosphate guanylyltransferase (MAN1PT), EC 2.7.7.13
   GTP + H+ + D-Mannose 1-phosphate => GDP-D-mannose + Diphosphate  (cytosol)
   Genes: PLDIME_01172

Pyrimidine metabolism (De novo)
1. DHR_1
   N-Carbamoyl-L-aspartate + H+ <=> (S)-Dihydroorotate + H2O  (cytosol)
   Genes: PLDIME_00109

NAD Metabolism
1. Deamino-NAD+ nucleotidohydrolase (DNADDP), EC 3.6.1.22, 3.6.1.9
   Deamino-NAD+ + H2O => AMP + 2 H+ + Nicotinate D-ribonucleotide  (cytosol)
   Genes: PLDIME_01042
2. Purine nucleoside phosphorylase (PNP), EC 2.4.2.1
   Phosphate + N Ribosylnicotinamide <=> H+ + Nicotinamide + Alpha-D-Ribose 1-phosphate  (cytosol)

Methionine Salvage
1. Enolase-phosphatase E1 (ENOPH), EC 3.1.3.77
   2,3-diketo-5-methylthio-1-phosphopentane + H2O => 1,2-Dihydroxy-5-(methylthio)pent-1-en-3-one + Phosphate  (cytosol)
   Genes: PLDIME_00067

Formaldehyde Metabolism
1. Formaldehyde dismutase (FALDM)
   2 Formaldehyde + H2O => Formate + H+ + Methanol  (cytosol)
   Genes: PLDIME_02690

Methane metabolism
1. Formate dehydrogenase (FDH), EC 1.2.1.2
   Formate + NAD+ => CO2 + NADH  (cytosol)
   Genes: PLDIME_01900 or PLDIME_01901 or PLDIME_03405 or (PLDIME_01117 and PLDIME_01118 and PLDIME_01119 and PLDIME_01120) or (PLDIME_04997 and PLDIME_04998 and PLDIME_04999 and PLDIME_05000)

Membrane bioenergetics
1. FMN reductase  NADPH dependent (FMNRy)
   FMN C17H19N4O9P + H+ + NADPH => Flavin mononucleotide reduced C17H21N4O9P + NADP+  (cytosol)
2. Nitrate reductase (NTR3B)
   2 H+ [cytosol] + Menaquinol 7 [cytosol] + Nitrate [cytosol] => H2O [cytosol] + 2 H+ [extracellular space] + Menaquinone 7 [cytosol] + Nitrite [cytosol]
   Genes: PLDIME_00339 or (PLDIME_00206 and PLDIME_03405)

PEP-dependent transporter
1. FUCpts
   L-fuculose [extracellular space] + Phosphoenolpyruvate [cytosol] => L-Fuculose 1-phosphate [cytosol] + Pyruvate [cytosol]

Vitamin B12 and protoheme metabolism
1. GDOCBIK
   Adenosyl cobinamide + GTP <=> Adenosyl cobinamide phosphate + GDP + H+  (cytosol)

Amino acid metabolism: Alanine, Aspartate and Glutamate metabolism
1. Glutamate synthase (ferredoxin) (GLUSfx)
   2-Oxoglutarate + 2 Reduced ferredoxin + L-Glutamine + 2 H+ => 2 Oxidized ferredoxin + 2 L-Glutamate  (cytosol)
   Genes: PLDIME_03371

Glutathione metabolism
1. Glutathione peridoxase (GTHPi), EC 1.11.1.9
   2 Reduced glutathione + Hydrogen peroxide => Oxidized glutathione + 2 H2O  (cytosol)
   Genes: PLDIME_00454 or PLDIME_01230 or PLDIME_03900
2. Glutathione hydralase (periplasmic) (GTHRDH_syn), EC 3.4.19.13
   Reduced glutathione + H2O => Cys Gly + L-Glutamate  (cytosol)
   Genes: PLDIME_04452

Carbohydrate Metabolism
1. Aldose 1-epimerase (GalMr), EC 5.1.3.3
   Alpha D-glucose <=> D-Glucose  (cytosol)
   Genes: PLDIME_00280

Hydrogen production
1. Bidirectional [NiFe] Hydrogenase (H2ASE_syn), EC 1.12.1.3, 1.12.1.5
   H+ + NADPH <=> Hydrogen + NADP+  (cytosol)

Terpenoid backbone biosynthesis
1. Hydroxymethylglutaryl-CoA lyase (HMGL), EC 4.1.3.4
   Hydroxymethylglutaryl CoA => Acetoacetate + Acetyl-CoA  (cytosol)
   Genes: PLDIME_00164
2. MECDPDH4E
   2-C-methyl-D-erythritol 2,4-cyclodiphosphate + Reduced ferredoxin + H+ <=> Oxidized ferredoxin + 1-hydroxy-2-methyl-2-(E)-butenyl 4-diphosphate + H2O  (cytosol)

Stickland Reaction
1. Branched-chain-amino-acid transaminase (ILETA2)
   (S)-3-Methyl-2-oxopentanoate + L-Glutamate <=> 2-Oxoglutarate + L-Isoleucine  (cytosol)
   Genes: PLDIME_01140

Fatty acid elongation
1. B-ketoacyl synthetase (palmitate, n-C16:0) (KAS8), EC 2.3.1.41, 2.3.1.85
   Acetyl-CoA + 20 H+ + 7 Malonyl CoA + 14 NADPH => 7 CO2 + 8 CoA + 6 H2O + Hexadecanoate (n-C16:0) + 14 NADP+  (cytosol)
   Genes: PLDIME_01710 or (PLDIME_01712 and PLDIME_01713)

Alternate Carbon
1. Manose epimerase (MANE)
   D-Mannose <=> D-Glucose  (cytosol)
   Genes: PLDIME_03554

Cofactor and Prosthetic Group Biosynthesis, Terpenoid backbone biosynthesis
1. 2-C-methyl-D-erythritol 4-phosphate cytidylyltransferase (MEPCT_1)
   2-C-methyl-D-erythritol 4-phosphate + CTP + H+ => 4-(cytidine 5'-diphospho)-2-C-methyl-D-erythritol + Diphosphate  (cytosol)
   Genes: PLDIME_00936

Inositol Metabolism
1. Methylmalonate-semialdehyde dehydrogenase (malonic semialdehyde) (MMSAD3), EC 1.2.1.18, 1.2.1.27
   CoA + Malonate semialdehyde + NAD+ => Acetyl-CoA + CO2 + NADH  (cytosol)
   Genes: PLDIME_01430 or PLDIME_06112

Channel-type facilitator
1. Nitrite transport, extracellular (NARK)
   Nitrite [cytosol] <=> Nitrite [extracellular space]
   Genes: PLDIME_05458 or PLDIME_06163
2. Cation Diffusion Facilitator (Cdf) Tcdb:2.A.4.2.3 (r2465_1)
   Zinc [extracellular space] => Zinc [cytosol]
   Genes: PLDIME_03620 or PLDIME_05411

Nucleotides
1. Nucleoside-diphosphatase (dUDP) (NDP8), EC 3.6.1.23
   DUDP + H2O => DUMP + H+ + Phosphate  (cytosol)
   Genes: PLDIME_02329
2. Sulfate adenylyltransferase (SADT), EC 2.7.7.4
   ATP + H+ + Sulfate => Adenosine 5'-phosphosulfate + Diphosphate  (cytosol)
   Genes: PLDIME_01234 and PLDIME_01235

Other
1. Ammomnium proton dissociation (NH3c)
   H+ + Ammonia <=> Ammonium  (cytosol)
   Genes: none (spontaneous)

NO3 transport
1. Nitrate transport, extracellular (NO3t)
   Nitrate [extracellular space] <=> Nitrate [cytosol]
   Genes: PLDIME_05458

Biomass and maintenance functions
1. Nucleoside-triphosphatase (ATP) (NTP1), EC 3.6.1.15, 3.6.1.3, 3.6.1.5, 3.6.1.8, 3.6.3.1, 3.6.3.10, 3.6.3.11, 3.6.3.12, 3.6.3.14, 3.6.3.15, 3.6.3.16, 3.6.3.17, 3.6.3.18, 3.6.3.19, 3.6.3.2, 3.6.3.20, 3.6.3.21, 3.6.3.22, 3.6.3.23, 3.6.3.24, 3.6.3.25, 3.6.3.26, 3.6.3.27, 3.6.3.28, 3.6.3.29, 3.6.3.3, 3.6.3.30, 3.6.3.31, 3.6.3.32, 3.6.3.33, 3.6.3.34, 3.6.3.35, 3.6.3.36, 3.6.3.37, 3.6.3.38, 3.6.3.39, 3.6.3.4, 3.6.3.40, 3.6.3.41, 3.6.3.42, 3.6.3.43, 3.6.3.44, 3.6.3.46, 3.6.3.47, 3.6.3.48, 3.6.3.49, 3.6.3.5, 3.6.3.50, 3.6.3.51, 3.6.3.52, 3.6.3.53, 3.6.3.54, 3.6.3.6, 3.6.3.7, 3.6.3.8, 3.6.3.9, 3.6.4.1, 3.6.4.10, 3.6.4.11, 3.6.4.12, 3.6.4.13, 3.6.4.2, 3.6.4.3, 3.6.4.4, 3.6.4.5, 3.6.4.6, 3.6.4.7, 3.6.4.8, 3.6.4.9
   ATP + H2O => ADP + H+ + Phosphate  (cytosol)
   Genes: PLDIME_01351 or PLDIME_01616
2. ATP maintenance requirement (ATPM), EC 3.6.1.15, 3.6.1.3, 3.6.1.5
   ATP + H2O => ADP + H+ + Phosphate  (cytosol)

ORN transport
1. Ornithine transport via ABC system (ORNabc), EC 3.6.3.21
   ATP [cytosol] + H2O [cytosol] + Ornithine [extracellular space] => ADP [cytosol] + H+ [cytosol] + Ornithine [cytosol] + Phosphate [cytosol]
   Genes: PLDIME_02409

Photorespiration/Glyoxylate Degredation
1. Oxalate decarboxylase (OXADC), EC 4.1.1.2
   H+ + Oxalate => CO2 + Formate  (cytosol)
   Genes: PLDIME_00245

Phosphonate and phosphate metabolism
1. PPPM
   3 H+ + Phosphoenolpyruvate <=> 3-Phosphonopyruvate  (cytosol)
2. P3PCL
   3-Phosphonopyruvate <=> Phosphonoacetaldehyde + CO2 + 2 H+  (cytosol)

aminophosphonate metabolism
1. Phosphonoacetaldehyde hydrolase (PALDH), EC 3.11.1.1
   Phosphonoacetaldehyde + H2O => Acetaldehyde + Phosphate  (cytosol)
   Genes: PLDIME_04118

Porphyrin and chlorophyll metabolism
1. PC2DHG
   Dihydrosirohydrochlorin + NADP+ => H+ + NADPH + Sirohydrochlorin  (cytosol)
   Genes: PLDIME_05305

Gluconeogenesis
1. Pyruvate dehydrogenase (lipoamide) (PDHa), EC 1.2.4.1
   H+ + Lipoamide + Pyruvate => S-Acetyldihydrolipoamide + CO2  (cytosol)
   Genes: PLDIME_01668
2. Pyruvate dehydrogenase (dihydrolipoamide) reversible (PDHbr), EC 2.3.1.12, 2.3.1.168
   S-Acetyldihydrolipoamide + CoA <=> Acetyl-CoA + Dihydrolipoamide  (cytosol)
   Genes: PLDIME_01669

Phenylalanine metabolism
1. Phenethylamine oxidase (PEAMNO), EC 1.4.3.21, 1.4.3.22, 1.4.3.4, 1.4.3.6
   H2O + O2 + Phenethylamine => Hydrogen peroxide + Ammonium + Phenylacetaldehyde  (cytosol)
   Genes: PLDIME_03219
2. D Amino acid dehydrogenase  phe D (PHET)
   FAD + H2O + D-phenylalanine + 2 H+ => FADH2 + Ammonium + Phenylpyruvate  (cytosol)
   Genes: PLDIME_02344 or PLDIME_02577 or PLDIME_03310

Aromatic Compounds Degradation, Homogentisate pathway
1. L Phenylalanine tetrahydrobiopterinoxygen oxidoreductase  Tetrahydromonapterin (PHETHPTOX3)
   O2 + L-Phenylalanine + Tetrahydromonapterin => Dihydromonapterin + H2O + L-Tyrosine  (cytosol)
   Genes: PLDIME_00601 and PLDIME_00602

Calvin cycle/Pentose phosphate pathway
1. Phosphoketolase (fructose-6-phosphate utilizing) (PKETF)
   D-Fructose 6-phosphate + Phosphate => Acetyl phosphate + D-Erythrose 4-phosphate + H2O  (cytosol)
   Genes: PLDIME_05044

Purine metabolism (De novo)
1. Phosphoribosylamine---glycine ligase (PPRGL), EC 6.3.4.13
   ATP + Glycine + 5-Phospho-beta-D-ribosylamine <=> ADP + N1-(5-Phospho-D-ribosyl)glycinamide + H+ + Phosphate  (cytosol)
   Genes: PLDIME_01510

Translation
1. Pseudouridylate synthase (PSUDS)
   Alpha-D-Ribose 5-phosphate + Uracil => H2O + Pseudouridine 5 phosphate  (cytosol)
   Genes: PLDIME_03074 or PLDIME_03921

Glycogen and sucrose metabolism
1. Sucrose-phosphate phosphatase (SPP), EC 3.1.3.24
   H2O + Sucrose 6-phosphate => Phosphate + Sucrose  (cytosol)

Energy Production and Conversion
1. Succinate dehydrogenase dehydrogenase (menaquinone 8 as acceptor) (SUCD2)
   FAD + 2 H+ + Menaquinone 7 + Succinate => FADH2 + Fumarate + Menaquinol 7  (cytosol)

Aminosugar metabolism
1. UDP-N-acetyl-D-glucosamine 2-epimerase (Hydrolysis) (UAG2EMA), EC 3.2.1.183, 5.1.3.14, 5.1.3.7
   H2O + UDP-N-acetyl-D-glucosamine <=> N-Acetyl-D-mannosamine + H+ + UDP  (cytosol)
   Genes: PLDIME_03104

UREA CYCLE
1. Urease (UREA), EC 3.5.1.5
   H2O + 2 H+ + Urea => CO2 + 2 Ammonium  (cytosol)
   Genes: PLDIME_01565 or (PLDIME_01537 and PLDIME_01540 and PLDIME_01541) or (PLDIME_01536 and PLDIME_01537 and PLDIME_01540 and PLDIME_01541 and PLDIME_01563 and PLDIME_01564 and PLDIME_01565 and PLDIME_01566)